Lipopolysaccharide biosynthesis in Campylobacter curvus 525 92
Subsystem of AGORA2 Campylobacter curvus 525 92, a genome-scale metabolic model of Campylobacter curvus 525 92, version 2.01. It holds 30 reactions and 16 genes.

reaction | equation | compartment | EC | gene rule | PMID
KDOPSr: 3-deoxy-D-manno-octulosonic-acid 8-phosphate synthease, reversible | D-Arabinose 5-phosphate + H2O + Phosphoenolpyruvate ⇌ 3-Deoxy-D-manno-octulosonate 8-phosphate + phosphate | cytosol | 2.5.1.55 | 360105.10.peg.463 | -
KDOPP: 3-deoxy-manno-octulosonate-8-phosphatase | H2O + 3-Deoxy-D-manno-octulosonate 8-phosphate → 3-Deoxy-D-manno-2-octulosonate + phosphate | cytosol | 3.1.3.45 | 360105.10.peg.648 | -
KDOCT2: 3-deoxy-manno-octulosonate cytidylyltransferase | CTP + 3-Deoxy-D-manno-2-octulosonate → CMP-3-deoxy-D-manno-octulosonate + Diphosphate | cytosol | 2.7.7.38 | 360105.10.peg.799 | -
CDOSKT: 3-deoxy-D-manno-octulosonic acid transferase | CMP-3-deoxy-D-manno-octulosonate + KDO-lipid IV(A) ⇌ CMP + H+ + KDO(2)-lipid IV(A) | cytosol | 2.4.99.13 | - | -
EDTXS1: Endotoxin Synthesis (lauroyl transferase) | Dodecanoyl-ACP (n-C12:0ACP) + KDO(2)-lipid IV(A) → acyl carrier protein + KDO(2)-lipid IV(A) with laurate | cytosol | 2.3.1.- | 360105.10.peg.418 | -
EDTXS2: Endotoxin Synthesis (myristoyl transferase) | KDO(2)-lipid IV(A) with laurate + Myristoyl-ACP (n-C14:0ACP) → acyl carrier protein + KDO(2)-lipid (A) | cytosol | 2.3.1.- | - | -
HEPT1: heptosyltransferase I (LPS core synthesis) | ADP-L-glycero-D-manno-heptose + KDO(2)-lipid (A) → ADP + H+ + heptosyl-kdo2-lipidA | cytosol | 2.4.1.- | 360105.10.peg.419 | -
HEPT2: heptosyltransferase II (LPS core synthesis) | ADP-L-glycero-D-manno-heptose + heptosyl-kdo2-lipidA → ADP + H+ + heptosyl-heptosyl-kdo2-lipidA | cytosol | 2.4.1.- | 360105.10.peg.410 | -
HEPK1: LPS heptose kinase I (LPS core synthesis) | ATP + heptosyl-heptosyl-kdo2-lipidA → ADP + H+ + phospho-heptosyl-heptosyl-kdo2-lipidA | cytosol | 2.7.1.166 | - | -
HEPT3: heptosyltransferase III (LPS core synthesis) | ADP-L-glycero-D-manno-heptose + phospho-heptosyl-heptosyl-kdo2-lipidA → ADP + H+ + heptosyl-phospho-heptosyl-heptosyl-kdo2-lipidA | cytosol | 2.4.1.- | 360105.10.peg.416 | -
HEPK2: LPS heptose kinase II (LPS core synthesis) | ATP + heptosyl-phospho-heptosyl-heptosyl-kdo2-lipidA → ADP + H+ + phospho-heptosyl-phospho-heptosyl-heptosyl-kdo2-lipidA | cytosol | 2.7.1.167 | - | -
MOAT3C: 3-deoxy-D-manno-octulosonic acid transferase III (LPS core biosynthesis) | CMP-3-deoxy-D-manno-octulosonate + phospho-heptosyl-phospho-heptosyl-heptosyl-kdo2-lipidA → CMP + H+ + kdo-phospho-heptosyl-phospho-heptosyl-heptosyl-kdo2-lipidA | cytosol | 2.4.99.12 | - | -
RHAT1: rhamnosyltransferase I (LPS core biosynthesis) | dTDP-L-rhamnose + kdo-phospho-heptosyl-phospho-heptosyl-heptosyl-kdo2-lipidA → dTDP + H+ + inner core oligosaccharide lipid A (E coli) | cytosol | 2.4.1.- | - | -
GLCTR1: glucosyltransferase I (LPS core synthesis) | inner core oligosaccharide lipid A (E coli) + UDPglucose → glucosyl-inner core oligosaccharide lipid A + H+ + UDP | cytosol | 2.4.1.- | 360105.10.peg.411 | -
GALT1: galactosyltransferase I (LPS core synthesis) | glucosyl-inner core oligosaccharide lipid A + UDPglucose → galactosyl-glucosyl-inner core oligosaccharide lipid A + H+ + UDP | cytosol | 2.4.1.- | - | -
GLCTR2: glucosyltransferase II (LPS core synthesis) | galactosyl-glucosyl-inner core oligosaccharide lipid A + UDPglucose → glucosyl-galactosyl-glucosyl-inner core oligosaccharide lipid A + H+ + UDP | cytosol | 2.4.1.- | - | -
GLCTR3: glucosyltransferase III (LPS core synthesis) | glucosyl-galactosyl-glucosyl-inner core oligosaccharide lipid A + UDPglucose → glucosyl-glucosyl-galactosyl-glucosyl-inner core oligosaccharide lipid A + H+ + UDP | cytosol | 2.4.1.- | - | -
HEPT4: heptosyltransferase IV (LPS core synthesis) | ADP-L-glycero-D-manno-heptose + glucosyl-glucosyl-galactosyl-glucosyl-inner core oligosaccharide lipid A → ADP + core oligosaccharide lipid A + H+ | cytosol | 2.4.1.56 | - | -
MOAT: 3-deoxy-D-manno-octulosonic acid transferase | CMP-3-deoxy-D-manno-octulosonate + 2,3,23-Tetrakis(beta-hydroxymyristoyl)-D-glucosaminyl-1,6-beta-D-glucosamine 1,4-bisphosphate → CMP + H+ + KDO-lipid IV(A) | cytosol | 2.4.99.12 | - | -
S7PIr: sedoheptulose 7-phosphate isomerase (reversible) | Sedoheptulose 7-phosphate ⇌ D-Glycero-D-manno-heptose 7-phosphate | cytosol | 5.3.1.- | 360105.10.peg.1377 | -
GMHEPK: D-glycero-D-manno-heptose 7-phosphate kinase | ATP + D-Glycero-D-manno-heptose 7-phosphate → ADP + D-Glycero-D-manno-heptose 1,7-bisphosphate + H+ | cytosol | 2.7.1.167, 2.7.7.70 | 360105.10.peg.1378 | -
GMHEPPA: D-glycero-D-manno-heptose 1,7-bisphosphate phosphatase | D-Glycero-D-manno-heptose 1,7-bisphosphate + H2O → D-Glycero-D-manno-heptose 1-phosphate + phosphate | cytosol | 3.1.3.82, 3.1.3.83 | 360105.10.peg.1380 | -
GMHEPAT: D-glycero-D-manno-hepose 1-phosphate adenyltransferase | ATP + D-Glycero-D-manno-heptose 1-phosphate + H+ → ADP-D-glycero-D-manno-heptose + Diphosphate | cytosol | 2.7.1.167, 2.7.7.70 | 360105.10.peg.1378 | -
AGMHE: ADP-D-glycero-D-manno-heptose epimerase | ADP-D-glycero-D-manno-heptose → ADP-L-glycero-D-manno-heptose | cytosol | 5.1.3.20 | 360105.10.peg.1379 | -
TDPDRRr: dTDP-4-dehydrorhamnose reductase, reversible | dTDP-4-dehydro-6-deoxy-L-mannose(2-) + H+ + NADPH ⇌ dTDP-L-rhamnose + NADP+ | cytosol | 1.1.1.133 | - | -
UHGADA: UDP-3-O-acetylglucosamine deacetylase | H2O + UDP-3-O-(3-hydroxytetradecanoyl)-N-acetylglucosamine → Acetate + UDP-3-O-(3-hydroxytetradecanoyl)-D-glucosamine | cytosol | 3.5.1.108 | 360105.10.peg.1576 | -
U23GAAT: UDP-3-O-(3-hydroxymyristoyl)glucosamine acyltransferase | (R)-3-Hydroxytetradecanoyl-[acyl-carrier protein] + UDP-3-O-(3-hydroxytetradecanoyl)-D-glucosamine → acyl carrier protein + H+ + UDP-2,3-bis(3-hydroxytetradecanoyl)glucosamine | cytosol | 2.3.1.191 | 360105.10.peg.979 | -
LPADSS: Lipid A disaccaride synthase | 2,3-Bis(3-hydroxytetradecanoyl)-beta-D-glucosaminyl 1-phosphate + UDP-2,3-bis(3-hydroxytetradecanoyl)glucosamine → H+ + Lipid A Disaccharide + UDP | cytosol | 2.4.1.182 | 360105.10.peg.1684 | -
TDSK: Tetraacyldisaccharide 4kinase | ATP + Lipid A Disaccharide → ADP + H+ + 2,3,23-Tetrakis(beta-hydroxymyristoyl)-D-glucosaminyl-1,6-beta-D-glucosamine 1,4-bisphosphate | cytosol | 2.7.1.130 | 360105.10.peg.803 | -
USHD: UDP-sugar hydrolase | H2O + UDP-2,3-bis(3-hydroxytetradecanoyl)glucosamine → 2 H+ + 2,3-Bis(3-hydroxytetradecanoyl)-beta-D-glucosaminyl 1-phosphate + UMP | cytosol | 3.6.1.45 | - | -

Genes: 360105.10.peg.1379, 360105.10.peg.418, 360105.10.peg.411, 360105.10.peg.1378, 360105.10.peg.1380, 360105.10.peg.419, 360105.10.peg.410, 360105.10.peg.416, 360105.10.peg.799, 360105.10.peg.648, 360105.10.peg.463, 360105.10.peg.1684, 360105.10.peg.1377, 360105.10.peg.803, 360105.10.peg.979, 360105.10.peg.1576